One subsystem of 1598.864 (emmamglass/ProbioticsAndWomensHealth), a genome-scale metabolic model of Limosilactobacillus reuteri: 13 reactions and 11 genes.
The model file names no subsystems; reactions are grouped by the subsystem or pathway that their identifiers have in BiGG, VMH, KEGG or MetaCyc, so a group may be only a fragment of its pathway.
The model names genes by KEGG entries, such as azz:DEW08_08080. These are probably homologs, not this organism's own genes.

- 2-C-methyl-D-erythritol2-4-cyclodiphosphate + 2 Reducedferredoxin + 2 H+ <-> 2 Oxidizedferredoxin + H2O + 1-Hydroxy-2-methyl-2-butenyl 4-diphosphate in the cytosol. (E)-4-hydroxy-3-methylbut-2-en-1-yl-diphosphate:oxidized ferredoxin (EC 1.17.7.1), encoded by azz:DEW08_08080.
- 1-Hydroxy-2-methyl-2-butenyl 4-diphosphate + NADH + H+ -> DMAPP + H2O + NAD in the cytosol. (E)-4-hydroxy-3-methylbut-2-en-1-yl diphosphate reductase (EC 1.17.1.2), encoded by sth:STH1670.
- Isopentenyldiphosphate <-> DMAPP in the cytosol. Isopentenylpyrophosphate Isomerase (EC 5.3.3.2), encoded by lrt:LRI_1057.
- Isopentenyldiphosphate + DMAPP -> PPi + H+ + Geranyldiphosphate in the cytosol. (2E,6E)-farnesyl diphosphate synthetase (EC 2.5.1.1), encoded by lre:Lreu_1181.
- Geranyldiphosphate + Isopentenyldiphosphate -> PPi + H+ + Farnesyldiphosphate in the cytosol. (2E,6E)-farnesyl diphosphate synthase (EC 2.5.1.10), encoded by lre:Lreu_1181.
- Farnesyldiphosphate + 4 Isopentenyldiphosphate -> all-trans-Heptaprenyl diphosphate + 4 PPi + 4 H+ in the cytosol. Heppp Synthase (EC 2.5.1.30), encoded by lrf:LAR_0950 or lre:Lreu_1084.
- Isopentenyldiphosphate + Farnesyldiphosphate -> Geranylgeranyl diphosphate + PPi + H+ in the cytosol. Trans,Trans-Farnesyl-Diphosphate:Isopentenyl-Diphosphate Farnesyltranstransferase (EC 2.5.1.29), encoded by lre:Lreu_1181.
- NADPH + H+ + 1-Hydroxy-2-methyl-2-butenyl 4-diphosphate -> Isopentenyldiphosphate + H2O + NADP in the cytosol. (E)-4-hydroxy-3-methylbut-2-en-1-yl diphosphate reductase (EC 1.17.1.2), encoded by sth:STH1670.
- trans,trans,cis-Geranylgeranyl diphosphate + 7 Isopentenyldiphosphate -> 7 PPi + 7 H+ + Bactoprenyl diphosphate in the cytosol. Di-Trans,Poly-Cis-Decaprenyl-Diphosphate:Isopentenyl-Diphosphate (EC 2.5.1.31), encoded by lrf:LAR_0663.
- Mevalonic acid + 2 NAD + CoA <-> HMG-CoA + 2 NADH + 2 H+ in the cytosol. Hydroxymethylglutaryl-Coa Reductase (EC 1.1.1.88), encoded by lre:Lreu_0206.
- 4--cytidine5-diphospho-2-C-methyl-D-erythritol + ATP <-> 2-phospho-4--cytidine5-diphospho-2-C-methyl-D-erythritol + ADP + H+ in the cytosol. Cdp-Me Kinase (EC 2.7.1.148), encoded by lre:Lreu_0215.
- 5-phosphomevalonate + ATP + H+ <-> ADP + 5-diphosphomevalonate in the cytosol. Atp:(R)-5-Phosphomevalonate Phosphotransferase (EC 2.7.4.2), encoded by lre:Lreu_0913.
- 5-diphosphomevalonate + ATP -> Isopentenyldiphosphate + ADP + Phosphate + CO2 in the cytosol. Atp:(R)-5-Diphosphomevalonate Carboxy-Lyase (Adding Atp; Isopentenyl-Diphosphate-Forming) (EC 4.1.1.33), encoded by lre:Lreu_0914.

Subsystem: Terpenoid backbone biosynthesis